AGORA2 Mycobacterium abscessus 3A 0810 R: Arginine and proline metabolism
Organism: Mycobacterium abscessus 3A 0810 R
23 reactions and 30 genes.
Reactions are grouped by the subsystem they have in other AGORA2 strains.

1. 5-deoxyadenosine nuclosidase
   5-Deoxyadenosine + H2O => 5-deoxyribose + Adenine  (cytoplasm)

2. acetylglutamate kinase, EC 2.7.2.8
   N-acetyl-L-glutamate(2-) + ATP => N-acetyl-L-gamma-glutamyl phosphate(3-) + ADP  (cytoplasm)
   Genes: 1001717.3.2376_19_1.peg
   MetaNetX MNXR382

3. Trans-aconitate methyltransferase, EC 2.1.1.144
   trans-Aconitate + S-Adenosyl-L-methionine => E-3-carboxy-2-pentenedioate 6-methyl ester + S-Adenosyl-L-homocysteine  (cytoplasm)
   Genes: HJ95_RS11495
   MetaNetX MNXR441

4. acetylornithine transaminase, EC 2.6.1.11
   N(2)-acetyl-L-ornithine + 2-Oxoglutarate <=> 2-acetamido-5-oxopentanoate + L-glutamate  (cytoplasm)
   Genes: 1001717.3.2375_7.peg
   MetaNetX MNXR30610

5. glutamate 5-kinase, EC 2.7.2.11
   ATP + L-glutamate => ADP + L-Glutamate 5-phosphate  (cytoplasm)
   Genes: 1001717.3.1701.peg
   MetaNetX MNXR32778

6. Glutamate-5-semialdehyde dehydrogenase, reversible, EC 1.2.1.41
   L-Glutamate 5-phosphate + H+ + NADPH <=> L-Glutamate 5-semialdehyde + NADP+ + phosphate  (cytoplasm)
   Genes: 1001717.3.1706.peg
   MetaNetX MNXR2454

7. allophanate hydrolase, EC 3.5.1.54
   Allophanate + H2O + 3 H+ => 2 CO2 + 2 Ammonium  (cytoplasm)
   Genes: HJ95_RS17720 or (HJ95_RS03205 and HJ95_RS03200)
   MetaNetX MNXR81667

8. amidase, EC 3.5.1.4
   4-Guanidinobutanamide + H2O => 4-Guanidinobutanoate + Ammonium  (cytoplasm)
   Genes: HJ95_RS13145 or HJ95_RS11630
   MetaNetX MNXR81677

9. amidase, EC 3.5.1.4
   H2O + 2-Phenylacetamide => Ammonium + phenylacetate  (cytoplasm)
   Genes: HJ95_RS13145 or HJ95_RS11630
   MetaNetX MNXR81678

10. amidase, EC 3.5.1.4
   Acetamide + H2O => Acetate + Ammonium  (cytoplasm)
   Genes: HJ95_RS13145 or HJ95_RS11630
   MetaNetX MNXR81680

11. amidase, EC 3.5.1.4
   Acrylamide + H2O => acrylate + Ammonium  (cytoplasm)
   Genes: HJ95_RS11630 or HJ95_RS13145
   MetaNetX MNXR81681

12. Arginine deiminase, EC 3.5.3.6
   L-arginine + H2O => L-citrulline + Ammonium  (cytoplasm)
   Genes: HJ95_RS20165
   MetaNetX MNXR81722

13. arginine decarboxylase, EC 4.1.1.19
   L-arginine + H+ => agmatinium(2+) + CO2  (cytoplasm)
   Genes: HJ95_RS13240
   MetaNetX MNXR778

14. Agmantine deiminase, EC 3.5.3.12
   agmatinium(2+) + H2O => N-Carbamoylputrescine + Ammonium  (cytoplasm)
   Genes: HJ95_RS13150 or HJ95_RS22770 or HJ95_RS15610
   MetaNetX MNXR81576

15. L-Erythro-4-Hydroxyglutamate:2-Oxoglutarate Aminotransferase, EC 2.6.1.1
   2-Oxoglutarate + erythro-4-hydroxy-L-glutamate(1-) => 4-hydroxy-2-oxoglutarate(2-) + L-glutamate  (cytoplasm)
   Genes: HJ95_RS21495 or HJ95_RS07570 or HJ95_RS08540 or HJ95_RS25130
   MetaNetX MNXR33771

16. 5-Methylthioadenosine Phosphorylase, EC 2.4.2.28
   5-Methylthioadenosine + phosphate => 5-Methylthio-5-deoxy-D-ribose 1-phosphate + Adenine  (cytoplasm)
   Genes: HJ95_RS05360
   Rhea 11855; KEGG R01402; MetaNetX MNXR101745

17. 5-methylthioribose kinase, EC 2.7.1.100
   5-Methylthio-D-ribose + ATP => 5-Methylthio-5-deoxy-D-ribose 1-phosphate + ADP + H+  (cytoplasm)
   Genes: HJ95_RS24410
   MetaNetX MNXR3651

18. ornithine transaminase, EC 2.6.1.13
   2-Oxoglutarate + Ornithine => L-Glutamate 5-semialdehyde + L-glutamate  (cytoplasm)
   Genes: HJ95_RS05960
   MetaNetX MNXR32050

19. L-ProlineNADP+ 5-oxidoreductase, EC 1.5.1.2
   NADP+ + L-proline <=> 1-Pyrroline-5-carboxylate + 2 H+ + NADPH  (cytoplasm)
   Genes: HJ95_RS05120
   MetaNetX MNXR7299

20. L-ProlineNAD+ 5-Oxidoreductase, EC 1.5.1.2, 1.5.99.8
   NAD+ + L-proline => 1-Pyrroline-5-carboxylate + 2 H+ + NADH  (cytoplasm)
   Genes: HJ95_RS05120
   Rhea 14108; KEGG R01248; MetaNetX MNXR102303

21. Proline Dehydrogenase, EC 1.5.-.-, 1.5.99.8
   FAD + L-proline => 1-Pyrroline-5-carboxylate + FADH2 + H+  (cytoplasm)
   Genes: HJ95_RS19125
   KEGG R10507; MetaNetX MNXR103187

22. Proline dehydrogenase (trans-4-Hydroxy-L-proline), EC 1.5.99.8
   trans-4-hydroxy-L-proline + FAD <=> L-1-Pyrroline-3-hydroxy-5-carboxylate + FADH2 + H+  (cytoplasm)
   Genes: HJ95_RS19125
   MetaNetX MNXR85051

23. urease, EC 3.5.1.5
   H2O + 2 H+ + Urea => CO2 + 2 Ammonium  (cytoplasm)
   Genes: (HJ95_RS13710 and HJ95_RS13715 and HJ95_RS13720) or (HJ95_RS13695 and HJ95_RS13705 and unknown gene and HJ95_RS13700)
   MetaNetX MNXR84402